bin1 (pavan-kumar-s/community_modelling): PWY-8017-2
Organism: an organism or community that the file does not name
12 reactions and 4 genes.

- 2-Oxoglutarate + L-Tryptophan <=> L-Glutamate + Indolepyruvate in the cytosol. L-Tryptophan:2-oxoglutarate aminotransferase (EC 2.6.1.27), encoded by NODE_12_219050_217863 or NODE_7_51572_52762.
- 2-Oxoglutarate + 5-Hydroxy-L-tryptophan <=> L-Glutamate + 5-Hydroxyindolepyruvate in the cytosol. 5-Hydroxy-L-tryptophan:2-oxoglutarate aminotransferase (EC 2.6.1.27), encoded by NODE_12_219050_217863 or NODE_7_51572_52762.
- NAD + Indolelactate <=> H+ + NADH + Indolepyruvate in the cytosol. Indolelactate:NAD+ oxidoreductase (EC 1.1.1.110, 1.1.1.222), encoded by NODE_1_807397_806411.
- NAD + PLCT <=> H+ + NADH + Phenylpyruvate in the cytosol. Phenyllactate:NAD+ oxidoreductase (EC 1.1.1.237), encoded by NODE_1_1441983_1443053 or NODE_1_807397_806411.
- NADP + PLCT <=> H+ + NADPH + Phenylpyruvate in the cytosol. Phenyllactate:NADP+ oxidoreductase (EC 1.1.1.237), encoded by NODE_1_1441983_1443053 or NODE_1_807397_806411.
- NAD + HPL <=> H+ + NADH + p-hydroxyphenylpyruvate in the cytosol. 4-hydroxyphenyllactate:NAD+ oxidoreductase (EC 1.1.1.237), encoded by NODE_1_1441983_1443053 or NODE_1_807397_806411.
- NAD + (R)-3-(4-Hydroxyphenyl)lactate <=> H+ + NADH + p-hydroxyphenylpyruvate in the cytosol. (R)-3-(4-hydroxyphenyl)lactate:NAD+ 2-oxidoreductase (EC 1.1.1.110, 1.1.1.222), encoded by NODE_1_807397_806411.
- NADP + HPL <=> H+ + NADPH + p-hydroxyphenylpyruvate in the cytosol. 4-Hydroxyphenyllactate:NADP+ oxidoreductase (EC 1.1.1.237), encoded by NODE_1_1441983_1443053 or NODE_1_807397_806411.
- NADP + (R)-3-(4-Hydroxyphenyl)lactate <=> H+ + NADPH + p-hydroxyphenylpyruvate in the cytosol. (R)-3-(4-hydroxyphenyl)lactate:NADP+ 2-oxidoreductase (EC 1.1.1.110, 1.1.1.222), encoded by NODE_1_807397_806411.
- H+ + PLCT + Cinnamoyl-CoA => (E)-Cinnamate + (R)-Phenyllactyl-CoA in the cytosol. (E)-cinnamoyl-CoA:(R)-phenyllactate CoA-transferase (EC 2.8.3.17), no gene assigned.
- Indolelactate + (E)-3-(indol-3-yl)acryloyl-CoA <=> (R)-3-(indol-3-yl)lactoyl-CoA + (2E)-3-(1H-indol-3-yl)prop-2-enoate in the cytosol. 3-(aryl)acryloyl-CoA:(R)-3-(aryl)lactate CoA-transferase (EC 2.8.3.17), no gene assigned.
- (R)-3-(4-Hydroxyphenyl)lactate + 4-Coumaroyl-CoA <=> 4-Coumarate + (2R)-2-hydroxy-3-(4-hydroxyphenyl)propanoyl-CoA in the cytosol. 3-(aryl)acryloyl-CoA:(R)-3-(aryl)lactate CoA-transferase (EC 2.8.3.17), no gene assigned.